A KEGG organism pathway
Organism: Rhodococcus sp. DK17 (Prokaryotes > Bacteria > Actinomycetota > Rhodococcus)
Projected from a reference pathway through KEGG orthologs, so not all of it need apply to this organism.
Only part of this genome's gene assignments is listed here.

Reactions
  4-Fumarylacetoacetate => Fumarate + Acetoacetate. Acetoacetate + Fumarate <=> 4-Fumarylacetoacetate + H2O (R01364, EC 3.7.1.2). Catalysed by fumarylacetoacetase: fahA (PST05_11725).
  Acrylonitrile => Acrylamide. Acrylamide <=> Acrylonitrile + H2O (R05379, EC 4.2.1.84). Catalysed by nitrile hydratase subunit alpha: nthA (PST05_01830); nitrile hydratase subunit beta: nthB (PST05_01835).
  Phenylacetonitrile => 2-Phenylacetamide. Phenylacetonitrile + H2O <=> 2-Phenylacetamide (R07854, EC 4.2.1.84). Catalysed by nitrile hydratase subunit alpha: nthA; nitrile hydratase subunit beta: nthB.

The pathway described above: Styrene degradation - Rhodococcus sp. DK17
KEGG pathway rhdk00643
Class: Metabolism > Xenobiotics biodegradation and metabolism
